One subsystem of AGORA2 Streptococcus mutans NN2025, a genome-scale metabolic model of Streptococcus mutans NN2025, version 2.01: 12 reactions and 21 genes.

1. 3-deoxy-D-arabino-heptulosonate 7-phosphate synthetase, EC 4.1.2.15
   D-Erythrose 4-phosphate + H2O + Phosphoenolpyruvate => 2-Dehydro-3-deoxy-D-arabino-heptonate 7-phosphate + phosphate  (cytosol)
   Genes: unknown gene and (SMUNN2025_RS01590 or SMUNN2025_RS01595) and unknown gene

2. 3-dehydroquinate synthase, EC 4.2.3.4
   2-Dehydro-3-deoxy-D-arabino-heptonate 7-phosphate => 3-Dehydroquinate + phosphate  (cytosol)
   Genes: SMUNN2025_RS06320 or WP_002274487.1

3. 3-dehydroquinate dehydratase, irreversible, EC 4.2.1.10
   3-Dehydroquinate => 3-Dehydroshikimate + H2O  (cytosol)
   Genes: SMUNN2025_RS06330 or WP_002272410.1

4. shikimate dehydrogenase, EC 1.1.1.25
   3-Dehydroshikimate + H+ + NADPH <=> NADP+ + Shikimate  (cytosol)
   Genes: SMUNN2025_RS06325 or WP_002277561.1

5. shikimate kinase, EC 2.7.1.71
   ATP + Shikimate => ADP + H+ + Shikimate 5-phosphate  (cytosol)
   Genes: 511691.3.1219_1.peg

6. 3-phosphoshikimate 1-carboxyvinyltransferase, EC 2.5.1.19
   Phosphoenolpyruvate + Shikimate 5-phosphate <=> 5-O-(1-Carboxyvinyl)-3-phosphoshikimate + phosphate  (cytosol)
   Genes: 511691.3.1220_6.peg

7. chorismate synthase, EC 4.2.3.5
   5-O-(1-Carboxyvinyl)-3-phosphoshikimate => chorismate + phosphate  (cytosol)
   Genes: 511691.3.1223_9.peg

8. chorismate mutase, EC 5.4.99.5
   chorismate => Prephenate  (cytosol)
   Genes: 511691.3.1441_10.peg or 511691.3.759_10.peg

9. L-arogenate:2-oxoglutarate aminotransferase, EC 2.6.1.57
   L-Arogenate + Oxaloacetate <=> L-aspartate + Prephenate  (cytosol)
   Genes: 511691.3.1192_21.peg or 511691.3.1348_21.peg or 511691.3.20_18.peg or 511691.3.739_21.peg or 511691.3.773_20.peg

10. prephenate dehydratase, EC 4.2.1.51
   H+ + Prephenate => CO2 + H2O + keto-phenylpyruvate  (cytosol)
   Genes: 511691.3.1218_13.peg

11. Phenylalanine Transaminase, EC 2.6.1.1, 2.6.1.42, 2.6.1.5, 2.6.1.57, 2.6.1.58, 2.6.1.9
   2-Oxoglutarate + L-phenylalanine <=> L-glutamate + keto-phenylpyruvate  (cytosol)
   Genes: 511691.3.1192_21.peg or 511691.3.1348_21.peg or 511691.3.20_18.peg or 511691.3.739_21.peg or 511691.3.773_20.peg

12. L-Phenylalanine Carboxy-Lyase, EC 4.1.1.28, 4.1.1.53
   H+ + L-phenylalanine => CO2 + 2-phenylethanamine  (cytosol)
   Genes: SMUNN2025_RS06635 or WP_002277882.1

Genes: 511691.3.1441_10.peg, 511691.3.759_10.peg, 511691.3.1223_9.peg, SMUNN2025_RS01590, SMUNN2025_RS01595, SMUNN2025_RS06320, WP_002274487.1, SMUNN2025_RS06330, WP_002272410.1, 511691.3.1192_21.peg, 511691.3.1348_21.peg, 511691.3.20_18.peg, 511691.3.739_21.peg, 511691.3.773_20.peg, SMUNN2025_RS06635, WP_002277882.1, 511691.3.1218_13.peg, 511691.3.1220_6.peg, SMUNN2025_RS06325, WP_002277561.1, 511691.3.1219_1.peg

Subsystem: Phenylalanine metabolism